One subsystem of Path2Models BMID000000141325, a genome-scale metabolic model of Neosartorya fumigata (strain ATCC MYA-4609 / Af293 / CBS 101355 / FGSC A1100): 1 reaction and 17 genes.
The model assigns no subsystems; reactions are grouped by the KEGG pathway of their KEGG reaction, so a group may be only a fragment of its pathway. Arrows are two-way because the pipeline did not curate directions.

1. salicylate,NADH:oxygen oxidoreductase (1-hydroxylating, decarboxylating), EC 1.14.13.1
   2 H(+) + NADH(2-) + salicylate + dioxygen <=> CO(2) + catechol + H2O + NAD(+)  (intracellular)
   Genes: AFUA_1G02970 or AFUA_1G12410 or AFUA_1G17670 or AFUA_2G00770 or AFUA_2G01680 or AFUA_2G01950 or AFUA_2G04330 or AFUA_2G05260 or AFUA_3G01460 or AFUA_3G01600 or AFUA_4G01530 or pyr5 [AFUA_6G13970] or AFUA_6G14510 or AFUA_7G00590 or AFUA_8G02380 or AFUA_8G06050 or AFUA_8G07020

Subsystem: Naphthalene degradation